Pyrimidine synthesis in Shigella flexneri 2002017
Subsystem of AGORA2 Shigella flexneri 2002017, a genome-scale metabolic model of Shigella flexneri 2002017, version 2.01. It holds 24 reactions and 20 genes.

1. Carbamoyl-Phosphate Synthase (Glutamine-Hydrolysing), EC 6.3.5.5
   2 ATP + L-glutamine + H2O + Bicarbonate => 2 ADP + Carbamoyl phosphate + L-glutamate + 2 H+ + phosphate  (cytosol)
   Genes: 591020.3.33_4.peg or 591020.3.34_1.peg

2. aspartate carbamoyltransferase, EC 2.1.3.2
   L-aspartate + Carbamoyl phosphate => N-Carbamoyl-L-aspartate + H+ + phosphate  (cytosol)
   Genes: 591020.3.4975_5.peg

3. Dihydroorotase, EC 3.5.2.3
   (S)-dihydroorotate + H2O <=> N-Carbamoyl-L-aspartate + H+  (cytosol)
   Genes: 591020.3.1308_6.peg

4. CTP Synthase (Glutamine), EC 6.3.4.2
   ATP + L-glutamine + H2O + UTP => ADP + CTP + L-glutamate + 2 H+ + phosphate  (cytosol)
   Genes: 591020.3.3318_19.peg

5. dihydoorotic acid dehydrogenase (quinone8), EC 1.3.5.2
   (S)-dihydroorotate + Ubiquinone-8 => Orotate + Ubiquinol-8  (cytosol)
   Genes: 591020.3.1099_12.peg

6. Orotidine-5-phosphate pyrophosphate phosphoribosyltransferase, EC 2.4.2.10
   Orotate + 5-Phospho-alpha-D-ribose 1-diphosphate => Orotidine 5-phosphate + Diphosphate  (cytosol)
   Genes: 591020.3.4307_13.peg

7. Orotidine-5-Phosphate Decarboxylase, EC 4.1.1.23
   H+ + Orotidine 5-phosphate => CO2 + UMP  (cytosol)
   Genes: 591020.3.1559_14.peg

8. dihydroorotic acid (menaquinone-8), EC 1.3.5.2
   (S)-dihydroorotate + Menaquinone 8 => Menaquinol 8 + Orotate  (cytosol)
   Genes: 591020.3.1099_12.peg

9. thymidine kinase GTPThymidine, EC 2.7.1.21
   GTP + Thymidine => dTMP + GDP + H+  (cytosol)

10. Uridine Kinase (ATP:Uridine), EC 2.7.1.213, 2.7.1.48
   ATP + Uridine => ADP + H+ + UMP  (cytosol)
   Genes: g.2556.peg.1230 or (g.2556.peg.2029 or g.2556.peg.2383 or g.2556.peg.2626)

11. cytidine kinase (dCTP:Cytidine), EC 2.7.1.48
   Cytidine + dCTP => CMP + dCDP + H+  (cytosol)
   Genes: g.2556.peg.1230 or (g.2556.peg.2029 or g.2556.peg.2626 or g.2556.peg.2383)

12. cytidine kinase (dUTP:Cytidine), EC 2.7.1.48
   Cytidine + dUTP => CMP + dUDP + H+  (cytosol)
   Genes: g.2556.peg.1230 or (g.2556.peg.2626 or g.2556.peg.2383 or g.2556.peg.2029)

13. cytidine kinase (dATP:Cytidine), EC 2.7.1.48
   Cytidine + dATP => CMP + dADP + H+  (cytosol)
   Genes: g.2556.peg.1230 or (g.2556.peg.2383 or g.2556.peg.2626 or g.2556.peg.2029)

14. cytidine kinase (dGTP:Cytidine), EC 2.7.1.48
   Cytidine + dGTP => CMP + dGDP + H+  (cytosol)
   Genes: g.2556.peg.1230 or (g.2556.peg.2626 or g.2556.peg.2383 or g.2556.peg.2029)

15. cytidine kinase (dTTP:Cytidine), EC 2.7.1.48
   Cytidine + dTTP => CMP + dTDP + H+  (cytosol)
   Genes: g.2556.peg.1230 or (g.2556.peg.2029 or g.2556.peg.2383 or g.2556.peg.2626)

16. uridine kinase (GTP:Uridine), EC 2.7.1.48
   GTP + Uridine => GDP + H+ + UMP  (cytosol)
   Genes: g.2556.peg.1230 or (g.2556.peg.2029 or g.2556.peg.2383 or g.2556.peg.2626)

17. uridine kinase (ITP:Uridine), EC 2.7.1.48
   ITP(3-) + Uridine => H+ + IDP(3-) + UMP  (cytosol)
   Genes: g.2556.peg.1230 or (g.2556.peg.2383 or g.2556.peg.2626 or g.2556.peg.2029)

18. uridine kinase (UTP:Uridine), EC 2.7.1.48
   Uridine + UTP => H+ + UDP + UMP  (cytosol)
   Genes: g.2556.peg.1230 or (g.2556.peg.2626 or g.2556.peg.2383 or g.2556.peg.2029)

19. uridine kinase (dCTP:Uridine), EC 2.7.1.48
   dCTP + Uridine => dCDP + H+ + UMP  (cytosol)
   Genes: g.2556.peg.1230 or (g.2556.peg.2626 or g.2556.peg.2383 or g.2556.peg.2029)

20. uridine kinase (dUTP:Uridine), EC 2.7.1.48
   dUTP + Uridine => dUDP + H+ + UMP  (cytosol)
   Genes: g.2556.peg.1230 or (g.2556.peg.2383 or g.2556.peg.2626 or g.2556.peg.2029)

21. uridine kinase (dATP:Uridine), EC 2.7.1.48
   dATP + Uridine => dADP + H+ + UMP  (cytosol)
   Genes: g.2556.peg.1230 or (g.2556.peg.2029 or g.2556.peg.2383 or g.2556.peg.2626)

22. uridine kinase (dGTP:Uridine), EC 2.7.1.48
   dGTP + Uridine => dGDP + H+ + UMP  (cytosol)
   Genes: g.2556.peg.1230 or (g.2556.peg.2029 or g.2556.peg.2626 or g.2556.peg.2383)

23. uridine kinase (dTTP:Uridine), EC 2.7.1.48
   dTTP + Uridine => dTDP + H+ + UMP  (cytosol)
   Genes: g.2556.peg.1230 or (g.2556.peg.2626 or g.2556.peg.2383 or g.2556.peg.2029)

24. yUMP synthetase, EC 4.2.1.70
   alpha-D-Ribose 5-phosphate + uracil <=> H2O + Pseudouridine 5-phosphate  (cytosol)
   Genes: (g.2556.peg.3227 and g.2556.peg.2345) or (g.2556.peg.3 and g.2556.peg.1457 and g.2556.peg.178 and g.2556.peg.5244 and g.2556.peg.267 and g.2556.peg.2091)